One subsystem of Path2Models BMID000000141356, a genome-scale metabolic model of Zymomonas mobilis subsp. pomaceae (strain ATCC 29192 / JCM 10191 / NBRC 13757 / NCIMB 11200 / NRRL B-4491): 6 reactions and 7 genes.
The model assigns no subsystems; reactions are grouped by the KEGG pathway of their KEGG reaction, so a group may be only a fragment of its pathway. Arrows are two-way because the pipeline did not curate directions.

1. UDP-N-acetylmuramoyl-L-alanine:D-glutamate ligase(ADP-forming), EC 6.3.2.9
   H(+) + ADP + phosphate + UDP-N-acetylmuramoyl-L-alanyl-D-glutamate(4-) <=> UDP-N-acetylmuramoyl-L-alaninate(3-) + ATP + D-glutamate  (intracellular)
   Genes: Zymop_0434

2. glutamate racemase, EC 5.1.1.3
   L-glutamate <=> D-glutamate  (intracellular)
   Genes: Zymop_0105

3. UDP-N-acetylmuramate:L-alanine ligase (ADP-forming), EC 6.3.2.8
   H(+) + UDP-N-acetylmuramoyl-L-alaninate(3-) + ADP + phosphate <=> ATP + L-alanine zwitterion + UDP-N-acetyl-alpha-D-muramate  (intracellular)
   Genes: Zymop_0431

4. L-Glutamine amidohydrolase, EC 1.4.1.13, 1.4.7.1, 3.5.1.2, 3.5.1.38, 4.3.3.6, 6.3.5.4, 6.3.5.5
   H2O + L-glutamine zwitterion <=> NH4(+) + L-glutamate  (intracellular)
   Genes: Zymop_0724

5. L-glutamate:NAD+ oxidoreductase (deaminating), EC 1.4.1.2, 1.4.1.3, 1.4.1.4
   H2O + NAD(+) + L-glutamate <=> H(+) + NADH(2-) + NH4(+) + 2-oxoglutarate  (intracellular)
   Genes: Zymop_0177 or Zymop_0178 or Zymop_0855

6. L-Glutamate:NADP+ oxidoreductase (deaminating), EC 1.4.1.13, 1.4.1.2, 1.4.1.3, 1.4.1.4
   H2O + NADP(+) + L-glutamate <=> H(+) + NH4(+) + 2-oxoglutarate + NADPH  (intracellular)
   Genes: Zymop_0177 or Zymop_0178 or Zymop_0855

Subsystem: D-Glutamine and D-glutamate metabolism